Path2Models BMID000000142432: Phenylalanine, tyrosine and tryptophan biosynthesis
Organism: Mycobacterium intracellulare (strain ATCC 13950 / DSM 43223 / JCM 6384 / NCTC 13025 / 3600)
28 reactions and 21 genes.
The model assigns no subsystems; reactions are grouped by the KEGG pathway of their KEGG reaction, so a group may be only a fragment of its pathway. Arrows are two-way because the pipeline did not curate directions.

- H2O + D-glyceraldehyde 3-phosphate + L-tryptophan zwitterion ⇌ L-serine + (1S,2R)-1-C-(indol-3-yl)glycerol 3-phosphate(2-) in the intracellular. L-serine hydro-lyase [adding 1-C-(indol-3-yl)glycerol 3-phosphate; L-tryptophan and glyceraldehyde-3-phosphate-forming] (EC 4.2.1.20), encoded by trpA [OCU_30060] or trpB [OCU_30070].
- indole + D-glyceraldehyde 3-phosphate ⇌ (1S,2R)-1-C-(indol-3-yl)glycerol 3-phosphate(2-) in the intracellular. (1S,2R)-1-C-(indol-3-yl)glycerol 3-phosphate D-glyceraldehyde-3-phosphate-lyase (EC 4.1.2.8, 4.2.1.20), encoded by trpA [OCU_30060].
- H(+) + 1-(2-carboxylatophenylamino)-1-deoxy-D-ribulose 5-phosphate(3-) ⇌ CO(2) + H2O + (1S,2R)-1-C-(indol-3-yl)glycerol 3-phosphate(2-) in the intracellular. 1-(2-Carboxyphenylamino)-1-deoxy-D-ribulose-5-phosphate carboxy-lyase(cyclizing) (EC 4.1.1.48), encoded by trpC [OCU_30080].
- H(+) + prephenate ⇌ CO(2) + H2O + keto-phenylpyruvate in the intracellular. prephenate hydro-lyase (decarboxylating; phenylpyruvate-forming) (EC 1.3.1.12, 4.2.1.51, 4.2.1.91), encoded by pheA [OCU_01990].
- H(+) + L-arogenate(1-) ⇌ CO(2) + H2O + L-phenylalanine in the intracellular. L-arogenate hydro-lyase (decarboxylating; L-phenylalanine-forming) (EC 4.2.1.51, 4.2.1.91), encoded by pheA [OCU_01990].
- prephenate + NAD(+) ⇌ NADH(2-) + CO(2) + 3-(4-hydroxyphenyl)pyruvate in the intracellular. Prephenate:NAD+ oxidoreductase(decarboxylating) (EC 1.3.1.12, 1.3.1.43, 1.3.1.52), encoded by OCU_RS26410 [OCU_02860].
- 2-oxoglutarate + L-tyrosine zwitterion ⇌ 3-(4-hydroxyphenyl)pyruvate + L-glutamate in the intracellular. L-tyrosine:2-oxoglutarate aminotransferase (EC 2.6.1.1, 2.6.1.5, 2.6.1.57, 2.6.1.9), encoded by OCU_RS26280 [OCU_02600] or cobC [OCU_22130] or OCU_RS39650 [OCU_30190] or OCU_RS45820 [OCU_42880].
- CO(2) + 3-(4-hydroxyphenyl)pyruvate + NADPH ⇌ NADP(+) + prephenate in the intracellular. Prephenate:NADP+ oxidoreductase(decarboxylating) (EC 1.3.1.13, 1.3.1.43), encoded by OCU_RS26410 [OCU_02860].
- H(+) + NADPH + 3-Dehydroshikimate ⇌ NADP(+) + shikimate in the intracellular. Shikimate:NADP+ 3-oxidoreductase (EC 1.1.1.25, 1.1.1.282), encoded by OCU_RS40770 [OCU_32550].
- H(+) + 3-phosphoshikimate + ADP ⇌ ATP + shikimate in the intracellular. ATP:shikimate 3-phosphotransferase (EC 2.7.1.71), encoded by OCU_RS40750 [OCU_32500].
- 3-Dehydroshikimate + pyrroloquinoline quinol(3-) ⇌ pyrroloquinoline quinone + shikimate in the intracellular. Shikimate:pyrroloquinoline-quinone 3-oxidoreductase (EC 1.1.5.8, 1.1.99.25), encoded by OCU_RS40770 [OCU_32550].
- H(+) + NADH(2-) + 3-Dehydroshikimate ⇌ shikimate + NAD(+) in the intracellular. shikimate:NAD+ 3-oxidoreductase (EC 1.1.1.-, 1.1.1.25, 1.1.1.282), encoded by OCU_RS40770 [OCU_32550].
- H2O + NAD(+) + L-phenylalanine ⇌ H(+) + NADH(2-) + NH4(+) + keto-phenylpyruvate in the intracellular. L-phenylalanine:NAD+ oxidoreductase (deaminating) (EC 1.4.1.20, 1.4.1.9), encoded by OCU_RS26280 [OCU_02600] or cobC [OCU_22130] or OCU_RS39650 [OCU_30190] or OCU_RS45820 [OCU_42880].
- H(+) + anthranilate + H2O + pyruvate ⇌ NH4(+) + chorismate(2-) in the intracellular. chorismate pyruvate-lyase (amino-accepting; anthranilate-forming) (EC 4.1.3.27), encoded by OCU_RS39605 [OCU_30100].
- chorismate(2-) + phosphate ⇌ 5-O-(1-carboxylatovinyl)-3-phosphonatoshikimate in the intracellular. 5-O-(1-Carboxyvinyl)-3-phosphoshikimate phosphate-lyase (chorismate-forming) (EC 4.2.3.5), encoded by aroC [OCU_32510].
- 3-phosphoshikimate + phosphoenolpyruvate ⇌ 5-O-(1-carboxylatovinyl)-3-phosphonatoshikimate + phosphate in the intracellular. Phosphoenolpyruvate:3-phosphoshikimate 5-O-(1-carboxyvinyl)-transferase (EC 2.5.1.19), encoded by aroA [OCU_40370].
- H(+) + anthranilate + pyruvate + L-glutamate ⇌ chorismate(2-) + L-glutamine zwitterion in the intracellular. Chorismate pyruvate-lyase (amino-accepting) (EC 4.1.3.27), encoded by OCU_RS39605 [OCU_30100].
- chorismate(2-) ⇌ prephenate in the intracellular. Chorismate pyruvatemutase (EC 5.4.99.5), encoded by OCU_RS29640 [OCU_09410] or OCU_26360.
- H2O + dioxygen + L-phenylalanine ⇌ NH4(+) + keto-phenylpyruvate + hydrogen peroxide in the intracellular. L-Phenylalanine:oxygen oxidoreductase (deaminating) (EC 1.4.3.2), encoded by OCU_RS26280 [OCU_02600] or cobC [OCU_22130] or OCU_RS39650 [OCU_30190] or OCU_RS45820 [OCU_42880].
- H(+) + H2O + dioxygen + L-tyrosine zwitterion ⇌ H(+) + NH4(+) + 3-(4-hydroxyphenyl)pyruvate + hydrogen peroxide in the intracellular. L-Tyrosine:oxygen oxidoreductase (deaminating) (EC 1.4.3.2), encoded by OCU_RS26280 [OCU_02600] or cobC [OCU_22130] or OCU_RS39650 [OCU_30190] or OCU_RS45820 [OCU_42880].
- pyruvate + L-tyrosine zwitterion ⇌ 3-(4-hydroxyphenyl)pyruvate + L-alanine zwitterion in the intracellular. L-tyrosine:pyruvate aminotransferase (EC 2.6.1.58), encoded by OCU_RS26280 [OCU_02600] or cobC [OCU_22130] or OCU_RS39650 [OCU_30190] or OCU_RS45820 [OCU_42880].
- pyruvate + L-phenylalanine ⇌ keto-phenylpyruvate + L-alanine zwitterion in the intracellular. L-phenylalanine:pyruvate aminotransferase (EC 2.6.1.58), encoded by OCU_RS26280 [OCU_02600] or cobC [OCU_22130] or OCU_RS39650 [OCU_30190] or OCU_RS45820 [OCU_42880].
- 2-oxoglutarate + L-phenylalanine ⇌ keto-phenylpyruvate + L-glutamate in the intracellular. L-Phenylalanine:2-oxoglutarate aminotransferase (EC 2.6.1.1, 2.6.1.24, 2.6.1.42, 2.6.1.5, 2.6.1.57, 2.6.1.58, 2.6.1.60, 2.6.1.7, 2.6.1.9), encoded by OCU_RS26280 [OCU_02600] or cobC [OCU_22130] or OCU_RS39650 [OCU_30190] or OCU_RS45820 [OCU_42880].
- H2O + L-tryptophan zwitterion ⇌ indole + L-serine in the intracellular. L-serine hydro-lyase (adding indole; L-tryptophan-forming) (EC 4.2.1.122, 4.2.1.20), encoded by trpB [OCU_30070] or trpA [OCU_30060].
- H2O + D-erythrose 4-phosphate(2-) + phosphoenolpyruvate ⇌ 7-phospho-2-dehydro-3-deoxy-D-arabino-heptonate + phosphate in the intracellular. Phosphoenolpyruvate:D-erythrose-4-phosphate C-(1-carboxyvinyl)transferase (phosphate hydrolysing, 2-carboxy-2-oxoethyl-forming) (EC 2.5.1.54, 4.1.2.15), encoded by OCU_RS34755 [OCU_20020] or OCU_RS36120 [OCU_22840].
- (-)-3-dehydroquinate + phosphate ⇌ 7-phospho-2-dehydro-3-deoxy-D-arabino-heptonate in the intracellular. 2-Dehydro-3-deoxy-D-arabino-heptonate 7-phosphate phosphate-lyase (cyclyzing) (EC 4.2.3.4, 4.6.1.3), encoded by aroB [OCU_32490].
- N-(5-phosphonato-beta-D-ribosyl)anthranilate ⇌ 1-(2-carboxylatophenylamino)-1-deoxy-D-ribulose 5-phosphate(3-) in the intracellular. N-(5-Phospho-beta-D-ribosyl)anthranilate ketol-isomerase (EC 5.3.1.24), encoded by priA [OCU_30160].
- H2O + 3-Dehydroshikimate ⇌ (-)-3-dehydroquinate in the intracellular. 3-Dehydroquinate hydro-lyase (EC 4.2.1.10), encoded by aroQ [OCU_32480].